Thiamine metabolism in an organism or community that the file does not name
Subsystem of newOryzae (nachonase/corOryzae), a genome-scale metabolic model of an organism or community that the file does not name. It holds 8 reactions and 13 genes.

1. L-cysteine:[ThiI] sulfurtransferase, EC 2.8.1.7
   cysteine-[enzyme] + l-cysteine -> l-alanine + s-sulfanylcysteine-[enzyme]  (mitochondria)
   Genes: OAory_01096680
   Note: Included by getModelFromHomology

2. ATP:4-amino-2-methyl-5-phosphomethylpyrimidine phosphotransferase, EC 2.7.4.7
   4-amino-2-methyl-5-phosphomethylpyrimidine + atp -> 4-amino-2-methyl-5-diphosphomethylpyrimidine + adp  (cytosol)
   Genes: OAory_01092000
   Note: Included by getModelFromHomology

3. 2-methyl-4-amino-5-hydroxymethylpyrimidine-diphosphate:4-methyl-5-(2-phosphoethyl)-thiazole 2-methyl-4-aminopyridine-5-methenyltransferase, EC 2.5.1.3
   4-amino-2-methyl-5-diphosphomethylpyrimidine + 4-methyl-5-(2-phosphonooxyethyl)thiazole -> diphosphate + thiamin monophosphate  (cytosol)
   Genes: OAory_01093880
   Note: Included by getModelFromHomology

4. thiamin monophosphate phosphohydrolase, EC 3.1.3.-, 3.1.3.1, 3.1.3.100, 3.1.3.2
   h2o + thiamin monophosphate -> phosphate + thiamin  (cytosol)
   Genes: OAory_01001910 or OAory_01004900 or OAory_01027730 or OAory_01069870 or OAory_01088860
   Note: Included by getModelFromHomology

5. ATP:thiamine diphosphotransferase, EC 2.7.6.2
   atp + thiamin -> amp + thiamin diphosphate  (cytosol)
   Genes: OAory_01011720 or OAory_01032160 or OAory_01078660
   Note: Included by getModelFromHomology

6. ATP:4-methyl-5-(2-hydroxyethyl)-thiazole 2-phosphotransferase, EC 2.7.1.50
   5-(2-hydroxyethyl)-4-methylthiazole + atp -> 4-methyl-5-(2-phosphonooxyethyl)thiazole + adp  (cytosol)
   Genes: OAory_01093880
   Note: Included by getModelFromHomology

7. ATP:[sulfur-carrier protein] adenylyltransferase, EC 2.7.7.73, 2.7.7.80
   atp + sulfur-carrier protein -> diphosphate + adenylyl-[sulfur-carrier protein]  (cytosol)
   Genes: OAory_01041610
   Note: Included by getModelFromHomology

8. NAD+:glycine ADP-D-ribosyltransferase (dehydroalanine-producing), EC 2.4.2.60
   glycine + nad(+) + [protein]-l-cysteine -> 3 h2o + nicotinamide + adp-5-ethyl-4-methylthiazole-2-carboxylate + [protein]-dehydroalanine  (cytosol)
   Genes: OAory_01065640
   Note: Included by getModelFromHomology

Genes: OAory_01096680, OAory_01092000, OAory_01093880, OAory_01001910, OAory_01004900, OAory_01027730, OAory_01069870, OAory_01088860, OAory_01011720, OAory_01032160, OAory_01078660, OAory_01041610, OAory_01065640